NAD metabolism in Campylobacter coli JV20
Subsystem of AGORA 1.03 Campylobacter coli JV20, a genome-scale metabolic model of Campylobacter coli JV20. It holds 7 reactions and 5 genes.

1. NAD Kinase (NADK), EC 2.7.1.23
   ATP + Nicotinamide adenine dinucleotide → ADP + proton + Nicotinamide adenine dinucleotide phosphate  (cytosol)
   Genes: 864566.3.peg.1551

2. NAD kinase (dTTP) (NADK2), EC 2.7.1.23
   dTTP + Nicotinamide adenine dinucleotide → dTDP + proton + Nicotinamide adenine dinucleotide phosphate  (cytosol)
   Genes: 864566.3.peg.1551

3. nicotinamidase (NNAM), EC 3.5.1.19
   Water + Nicotinamide → Nicotinate + Ammonium  (cytosol)
   Genes: 864566.3.peg.1030

4. NAPRTase (NAPRT), EC 2.4.2.11
   proton + Nicotinate + 5-Phospho-alpha-D-ribose 1-diphosphate → Nicotinate D-ribonucleotide + Diphosphate  (cytosol)
   Genes: 864566.3.peg.1146

5. Nicotinate-Nucleotide Adenylyltransferase (NNATr), EC 2.7.7.1, 2.7.7.18
   ATP + proton + Nicotinate D-ribonucleotide → Deamino-NAD+ + Diphosphate  (cytosol)
   Genes: 864566.3.peg.1653

6. NAD synthase (nh3) (NADS1), EC 6.3.1.5, 6.3.5.1
   ATP + Deamino-NAD+ + Ammonium → AMP + proton + Nicotinamide adenine dinucleotide + Diphosphate  (cytosol)
   Genes: 864566.3.peg.541

7. NAD Synthase (Glutamine-Hydrolysing) (NADS2), EC 6.3.5.1
   ATP + Deamino-NAD+ + L-glutamine + Water → AMP + L-glutamate(1-) + proton + Nicotinamide adenine dinucleotide + Diphosphate  (cytosol)